KBase model GCF_000317125.1: Pyrimidine metabolism
Organism: Chroococcidiopsis thermalis PCC 7203
36 reactions and 32 genes.
The model file names no subsystems; reactions are grouped by the subsystem or pathway that their identifiers have in BiGG, VMH, KEGG or MetaCyc, so a group may be only a fragment of its pathway.

- ATP + dCDP <-> ADP + dCTP in the cytosol. ATP:dCDP phosphotransferase (EC 2.7.4.6), encoded by CHRO_RS14590. KEGG R02326.
- H2O + dCMP -> Phosphate + Deoxycytidine in the cytosol. 2'-Deoxycytidine 5'-monophosphate phosphohydrolase (EC 3.1.3.-, 3.1.3.5), encoded by CHRO_RS11750. KEGG R01664.
- H2O + H+ + Cytosine -> NH3 + Uracil in the cytosol. Cytosine aminohydrolase (EC 3.5.4.1), encoded by CHRO_RS25120. KEGG R00974.
- Uracil + ribose-5-phosphate -> H2O + Pseudouridine 5'-phosphate in the cytosol. uracil hydro-lyase (adding D-ribose 5-phosphate;pseudouridine-5'-phosphate-forming) (EC 3.2.-.-, 4.2.1.70), encoded by (CHRO_RS00845 and CHRO_RS30615 and CHRO_RS02215) or (CHRO_RS16665 and CHRO_RS24515 and CHRO_RS11285 and CHRO_RS01020). KEGG R01055.
- Uracil + PRPP -> PPi + H+ + UMP in the cytosol. UMP:diphosphate phospho-alpha-D-ribosyltransferase (EC 2.4.2.9), encoded by CHRO_RS23840 and CHRO_RS22160. KEGG R00966.
- H2O + UMP -> Phosphate + Uridine in the cytosol. Uridine 5'-monophosphate phosphohydrolase (EC 3.1.3.5), encoded by CHRO_RS11750. KEGG R00963.
- Phosphate + Uridine <-> Uracil + Ribose 1-phosphate in the cytosol. Uridine:phosphate alpha-D-ribosyltransferase (EC 2.4.2.2, 2.4.2.3), encoded by CHRO_RS27210 and CHRO_RS25230 and CHRO_RS22260. KEGG R01876.
- GTP + Uridine <-> GDP + H+ + UMP in the cytosol. GTP:uridine 5'-phosphotransferase (EC 2.7.1.48), encoded by CHRO_RS00235. KEGG R00968.
- ATP + Uridine <-> ADP + H+ + UMP in the cytosol. ATP:uridine 5'-phosphotransferase (EC 2.7.1.48), encoded by CHRO_RS00235. KEGG R00964.
- ITP + Uridine <-> H+ + IDP + UMP in the cytosol. ITP:uridine 5'-phosphotransferase (EC 2.7.1.48), encoded by CHRO_RS00235. KEGG R00970.
- ATP + H+ + UMP -> ADP + UDP in the cytosol. ATP:UMP phosphotransferase (EC 2.7.4.14, 2.7.4.22, 2.7.4.4), no gene assigned. KEGG R00158.
- 2 H+ + Glucose-1-phosphate + UMP -> H2O + UDP-glucose in the cytosol. UDP-glucose glucophosphohydrolase (EC 3.6.1.45, 3.6.1.8, 3.6.1.9), no gene assigned. KEGG R00287.
- H2O + H+ + dCMP -> NH3 + dUMP in the cytosol. dCMP aminohydrolase (EC 3.5.4.12), encoded by CHRO_RS08085. KEGG R01663.
- H2O + dUMP <-> Phosphate + Deoxyuridine in the cytosol. 2'-Deoxyuridine 5'-monophosphate phosphohydrolase (EC 3.1.3.5), encoded by CHRO_RS11750 or (CHRO_RS10180 and CHRO_RS14535). KEGG R02102.
- 5-10-Methylenetetrahydrofolate + dUMP -> dTMP + Dihydrofolate in the cytosol. 5,10-Methylenetetrahydrofolate:dUMP C-methyltransferase (EC 2.1.1.45), encoded by CHRO_RS08090. KEGG R02101.
- H2O + dTMP -> Phosphate + Thymidine in the cytosol. Thymidylate 5'-phosphohydrolase (EC 3.1.3.35, 3.1.3.5), encoded by CHRO_RS11750. KEGG R01569.
- ATP + H+ + dTMP <-> ADP + dTDP in the cytosol. ATP:dTMP phosphotransferase (EC 2.7.4.12, 2.7.4.13, 2.7.4.9), encoded by CHRO_RS23785. KEGG R02094.
- ATP + dTDP <-> ADP + TTP in the cytosol. ATP:dTDP phosphotransferase (EC 2.7.4.6), encoded by CHRO_RS14590. KEGG R02093.
- PRPP + Orotate -> PPi + H+ + Orotidylic acid in the cytosol. Orotidine-5'-phosphate:diphosphate phospho-alpha-D-ribosyl-transferase (EC 2.4.2.10), encoded by CHRO_RS10930 and CHRO_RS04425. KEGG R01870.
- H+ + Orotidylic acid -> CO2 + UMP in the cytosol. orotidine-5'-phosphate carboxy-lyase (UMP-forming) (EC 4.1.1.23), encoded by CHRO_RS10930 and CHRO_RS14665. KEGG R00965.
- H2O + S-Dihydroorotate <-> H+ + N-Carbamoyl-L-aspartate in the cytosol. (S)-Dihydroorotate amidohydrolase (EC 3.5.2.3), encoded by CHRO_RS26230 and CHRO_RS26220. KEGG R01993.
- H2O + CMP -> Phosphate + Cytidine in the cytosol. Cytidine-5'-monophosphate phosphohydrolase (EC 3.1.3.5, 3.1.3.91), encoded by CHRO_RS11750. KEGG R00511.
- GTP + Cytidine <-> GDP + CMP + H+ in the cytosol. GTP:cytidine 5'-phosphotransferase (EC 2.7.1.-, 2.7.1.48), encoded by CHRO_RS00235. KEGG R00517.
- ATP + Cytidine <-> ADP + CMP + H+ in the cytosol. ATP:cytidine 5'-phosphotransferase (EC 2.7.1.-, 2.7.1.213, 2.7.1.48), encoded by CHRO_RS00235. KEGG R00513.
- UTP + Cytidine <-> UDP + CMP + H+ in the cytosol. UTP:cytidine 5'-phosphotransferase (EC 2.7.1.48), encoded by CHRO_RS00235. KEGG R00516.
- ATP + dUDP <-> ADP + dUTP in the cytosol. ATP:dUDP phosphotransferase (EC 2.7.4.6), encoded by CHRO_RS14590. KEGG R02331.
- H2O + H+ + 5-Methylcytosine -> NH3 + Thymine in the cytosol. 5-Methylcytosine aminohydrolase (EC 3.5.4.1), encoded by CHRO_RS25120. KEGG R01411.
- H2O + 2 ATP + L-Glutamine + H2CO3 -> 2 ADP + Phosphate + L-Glutamate + 2 H+ + Carbamoylphosphate in the cytosol. hydrogen-carbonate:L-glutamine amido-ligase (ADP-forming, carbamate-phosphorylating) (EC 6.3.5.5), encoded by CHRO_RS25915. KEGG R00575.
- L-Aspartate + Carbamoylphosphate -> Phosphate + H+ + N-Carbamoyl-L-aspartate in the cytosol. Carbamoyl-phosphate:L-aspartate carbamoyltransferase (EC 2.1.3.2), encoded by CHRO_RS16980. KEGG R01397.
- ATP + UDP <-> ADP + UTP in the cytosol. ATP:UDP phosphotransferase (EC 2.7.4.6), encoded by CHRO_RS14590. KEGG R00156.
- H2O + ATP + L-Glutamine + UTP -> ADP + Phosphate + L-Glutamate + CTP + 2 H+ in the cytosol. UTP:L-glutamine amido-ligase (ADP-forming) (EC 6.3.4.2), encoded by CHRO_RS23030. KEGG R00573.
- ATP + NH3 + UTP <-> ADP + Phosphate + CTP + 2 H+ in the cytosol. UTP:ammonia ligase(ADP-forming) (EC 6.3.4.2), encoded by CHRO_RS23030. KEGG R00571.
- ATP + CDP <-> ADP + CTP in the cytosol. ATP:CDP phosphotransferase (EC 2.7.4.6), encoded by CHRO_RS14590. KEGG R00570.
- CTP + trdrd -> H2O + dCTP + trdox in the cytosol. 2'-Deoxyuridine 5'-triphosphate:oxydized-thioredoxin 2'-oxidoreductase (EC 1.17.4.2), no gene assigned. KEGG R02022.
- NADPH + H+ + trdox <-> NADP + trdrd in the cytosol. NADPH:oxidized-thioredoxin oxidoreductase (EC 1.6.4.5, 1.8.1.9), encoded by CHRO_RS07970 and CHRO_RS07135 and CHRO_RS10725. KEGG R02016.
- ATP + CMP + H+ -> ADP + CDP in the cytosol. ATP:CMP phosphotransferase (EC 2.7.4.14, 2.7.4.25), no gene assigned. KEGG R00512.

Genes: CHRO_RS14590, CHRO_RS11750, CHRO_RS10930, CHRO_RS14665, CHRO_RS25120, CHRO_RS08085, CHRO_RS04425, CHRO_RS26230, CHRO_RS26220, CHRO_RS00235, CHRO_RS00845, CHRO_RS30615, CHRO_RS02215, CHRO_RS16665, CHRO_RS24515, CHRO_RS11285, CHRO_RS01020, CHRO_RS23840, CHRO_RS22160, CHRO_RS23030, CHRO_RS16980, CHRO_RS25915, CHRO_RS27210, CHRO_RS25230, CHRO_RS22260, CHRO_RS10180, CHRO_RS14535, CHRO_RS23785, CHRO_RS07970, CHRO_RS07135, CHRO_RS10725, CHRO_RS08090